One subsystem of blankName (saracardoso/Metabolic_Models), a genome-scale metabolic model of Homo sapiens: 38 reactions and 12 genes.

- FAD + heneicosanoyl-CoA → (2E)-heneicosenoyl-CoA + FADH2 in the mitochondria. MAR03170 (EC 1.3.8.7, 1.3.8.8, 1.3.8.9, 1.3.99.-), encoded by ACADVL or ACADL or ACADM or ACAD9.
- (2E)-heneicosenoyl-CoA + H2O → 3-hydroxyheneicosanoyl-CoA in the mitochondria. MAR03171 (EC 4.2.1.17), encoded by HADHA and EHHADH and ECHS1.
- 3-hydroxyheneicosanoyl-CoA + NAD+ → 3-oxoheneicosanoyl-CoA + H+ + NADH in the mitochondria. MAR03172 (EC 1.1.1.35, 1.1.1.211), encoded by HSD17B10 and HADHA and HADH.
- 3-oxoheneicosanoyl-CoA + CoA → acetyl-CoA + nonadecanoyl-CoA in the mitochondria. MAR03173 (EC 2.3.1.16, 1.1.1.211), encoded by HADHA and HADHB and ACAA2.
- FAD + nonadecanoyl-CoA → (2E)-nonadecenoyl-CoA + FADH2 in the mitochondria. MAR03174 (EC 1.3.8.7, 1.3.8.8, 1.3.8.9, 1.3.99.-), encoded by ACADVL or ACADL or ACADM or ACAD9.
- (2E)-nonadecenoyl-CoA + H2O → 3-hydroxynonadecanoyl-CoA in the mitochondria. MAR03175 (EC 4.2.1.17), encoded by HADHA and EHHADH and ECHS1.
- 3-hydroxynonadecanoyl-CoA + NAD+ → 3-oxononadecanoyl-CoA + H+ + NADH in the mitochondria. MAR03176 (EC 1.1.1.35, 1.1.1.211), encoded by HSD17B10 and HADHA and HADH.
- 3-oxononadecanoyl-CoA + CoA → acetyl-CoA + heptadecanoyl-CoA in the mitochondria. MAR03177 (EC 2.3.1.16, 1.1.1.211), encoded by HADHA and HADHB and ACAA2.
- FAD + heptadecanoyl-CoA → (2E)-heptadecenoyl-CoA + FADH2 in the mitochondria. MAR03178 (EC 1.3.8.7, 1.3.8.8, 1.3.8.9, 1.3.99.-), encoded by ACADVL or ACADL or ACADM or ACAD9.
- (2E)-heptadecenoyl-CoA + H2O → 3-hydroxyheptadecanoyl-CoA in the mitochondria. MAR03179 (EC 4.2.1.17), encoded by HADHA and EHHADH and ECHS1.
- 3-hydroxyheptadecanoyl-CoA + NAD+ → 3-oxoheptadecanoyl-CoA + H+ + NADH in the mitochondria. MAR03180 (EC 1.1.1.35, 1.1.1.211), encoded by HSD17B10 and HADHA and HADH.
- 3-oxoheptadecanoyl-CoA + CoA → acetyl-CoA + pentadecanoyl-CoA in the mitochondria. MAR03181 (EC 2.3.1.16, 1.1.1.211), encoded by HADHA and HADHB and ACAA2.
- FAD + pentadecanoyl-CoA → (2E)-pentadecenoyl-CoA + FADH2 in the mitochondria. MAR03182 (EC 1.3.8.7, 1.3.8.8, 1.3.8.9, 1.3.99.-), encoded by ACADVL or ACADL or ACADM or ACAD9.
- (2E)-pentadecenoyl-CoA + H2O → 3-hydroxypentadecanoyl-CoA in the mitochondria. MAR03183 (EC 4.2.1.17), encoded by HADHA and EHHADH and ECHS1.
- 3-hydroxypentadecanoyl-CoA + NAD+ → 3-oxopentadecanoyl-CoA + H+ + NADH in the mitochondria. MAR03184 (EC 1.1.1.35, 1.1.1.211), encoded by HSD17B10 and HADHA and HADH.
- 3-oxopentadecanoyl-CoA + CoA → acetyl-CoA + tridecanoyl-CoA in the mitochondria. MAR03185 (EC 2.3.1.16, 1.1.1.211), encoded by HADHA and HADHB and ACAA2.
- FAD + tridecanoyl-CoA → (2E)-tridecenoyl-CoA + FADH2 in the mitochondria. MAR03186 (EC 1.3.8.7, 1.3.8.8, 1.3.8.9, 1.3.99.-), encoded by ACADVL or ACADL or ACADM or ACAD9.
- (2E)-tridecenoyl-CoA + H2O → 3-hydroxytridecanoyl-CoA in the mitochondria. MAR03187 (EC 4.2.1.17), encoded by HADHA and EHHADH and ECHS1.
- 3-hydroxytridecanoyl-CoA + NAD+ → 3-oxotridecanoyl-CoA + H+ + NADH in the mitochondria. MAR03188 (EC 1.1.1.35, 1.1.1.211), encoded by HSD17B10 and HADHA and HADH.
- 3-oxotridecanoyl-CoA + CoA → acetyl-CoA + undecanoyl-CoA in the mitochondria. MAR03189 (EC 2.3.1.16, 1.1.1.211), encoded by HADHA and HADHB and ACAA2.
- FAD + undecanoyl-CoA → (2E)-undecenoyl-CoA + FADH2 in the mitochondria. MAR03190 (EC 1.3.8.7, 1.3.99.-), encoded by ACADM or ACAD9.
- (2E)-undecenoyl-CoA + H2O → 3-hydroxyundecanoyl-CoA in the mitochondria. MAR03191 (EC 4.2.1.17), encoded by HADHA and EHHADH and ECHS1.
- 3-hydroxyundecanoyl-CoA + NAD+ → 3-oxoundecanoyl-CoA + H+ + NADH in the mitochondria. MAR03192 (EC 1.1.1.35, 1.1.1.211), encoded by HSD17B10 and HADHA and HADH.
- 3-oxoundecanoyl-CoA + CoA → acetyl-CoA + nonanoyl-CoA in the mitochondria. MAR03193 (EC 2.3.1.16, 1.1.1.211), encoded by HADHA and HADHB and ACAA2.
- FAD + nonanoyl-CoA → (2E)-nonenoyl-CoA + FADH2 in the mitochondria. MAR03194 (EC 1.3.8.7, 1.3.99.-), encoded by ACADM or ACAD9.
- (2E)-nonenoyl-CoA + H2O → 3-hydroxynonanoyl-CoA in the mitochondria. MAR03195 (EC 4.2.1.17), encoded by HADHA and EHHADH and ECHS1.
- 3-hydroxynonanoyl-CoA + NAD+ → 3-oxononanoyl-CoA + H+ + NADH in the mitochondria. MAR03196 (EC 1.1.1.35, 1.1.1.211), encoded by HSD17B10 and HADHA and HADH.
- 3-oxononanoyl-CoA + CoA → acetyl-CoA + heptanoyl-CoA in the mitochondria. MAR03197 (EC 2.3.1.16, 1.1.1.211), encoded by HADHA and HADHB and ACAA2.
- FAD + heptanoyl-CoA → (2E)-heptenoyl-CoA + FADH2 in the mitochondria. MAR03198 (EC 1.3.8.7, 1.3.99.-), encoded by ACADM or ACAD9.
- (2E)-heptenoyl-CoA + H2O → 3-hydroxyheptanoyl-CoA in the mitochondria. MAR03199 (EC 4.2.1.17), encoded by HADHA and EHHADH and ECHS1.
- 3-hydroxyheptanoyl-CoA + NAD+ → 3-oxoheptanoyl-CoA + H+ + NADH in the mitochondria. MAR03200 (EC 1.1.1.35, 1.1.1.211), encoded by HSD17B10 and HADHA and HADH.
- 3-oxoheptanoyl-CoA + CoA → acetyl-CoA + pentanoyl-CoA in the mitochondria. MAR03201 (EC 2.3.1.16, 1.1.1.211), encoded by HADHA and HADHB and ACAA2.
- FAD + pentanoyl-CoA → (2E)-pentenoyl-CoA + FADH2 in the mitochondria. MAR03202 (EC 1.3.8.5), encoded by ACADSB.
- (2E)-pentenoyl-CoA + H2O → 3-hydroxypentanoyl-CoA in the mitochondria. MAR03203 (EC 4.2.1.17), encoded by HADHA and EHHADH and ECHS1.
- 3-hydroxypentanoyl-CoA + NAD+ → 3-oxopentanoyl-CoA + H+ + NADH in the mitochondria. MAR03204 (EC 1.1.1.35, 1.1.1.211), encoded by HSD17B10 and HADHA and HADH.
- 3-oxopentanoyl-CoA + CoA → acetyl-CoA + propanoyl-CoA in the mitochondria. MAR03205 (EC 2.3.1.16, 1.1.1.211), encoded by HADHA and HADHB and ACAA2.
- (10Z)-heptadecenoyl-CoA + 7 CoA + 6 FAD + 7 H2O + 7 NAD+ → 7 acetyl-CoA + 6 FADH2 + 7 H+ + 7 NADH + propanoyl-CoA in the mitochondria. MAR03396, no gene assigned.
- 9-heptadecenoyl-CoA + 7 CoA + 6 FAD + 7 H2O + 7 NAD+ → 7 acetyl-CoA + 6 FADH2 + 7 H+ + 7 NADH + propanoyl-CoA in the mitochondria. MAR03397, no gene assigned.

Genes: ACADVL, ACADL, ACADM, ACAD9, HADHA, EHHADH, ECHS1, HSD17B10, HADH, HADHB, ACAA2, ACADSB

Subsystem: Beta oxidation of odd-chain fatty acids (mitochondrial)